A KEGG organism pathway
Organism: Streptomyces finlayi (Prokaryotes > Bacteria > Actinomycetota > Streptomyces) (part 4 of 8)
Genes are placed on KEGG's reference pathway by orthology. The organism may not use every step.

Reaction sequence 59 (genes listed for only part of it)
4. L-Homoserine <=> O-Succinyl-L-homoserine. Reaction R01777. No gene is listed for this step.
5. O-Succinyl-L-homoserine <=> L-Cystathionine. O-Succinyl-L-homoserine + L-Cysteine <=> L-Cystathionine + Succinate (R03260, EC 2.5.1.48). Catalysed by cystathionine gamma-synthase: F0344_12695.
6. From the product of step 3: L-Homoserine <=> O-Phospho-L-homoserine. Reaction R01771 (F0344_10010), as in step 4 of reaction sequence 18.
7. O-Phospho-L-homoserine <=> L-Cystathionine. Reaction R13363. No gene is listed for this step.
8. L-Cystathionine <=> L-Homocysteine. Reaction R01286. No gene is listed for this step.
9. L-Homocysteine <=> L-Methionine. 5-Methyltetrahydrofolate + L-Homocysteine <=> Tetrahydrofolate + L-Methionine (R00946, EC 2.1.1.13). Catalysed by 5-methyltetrahydrofolate--homocysteine methyltransferase: metH (F0344_30195).

Reaction sequence 60 (genes listed for only part of it)
1. Phenylacetic acid <=> Phenylacetyl-CoA. ATP + Phenylacetic acid + CoA <=> AMP + Diphosphate + Phenylacetyl-CoA (R02539, EC 6.2.1.30). Catalysed by phenylacetate-CoA ligase: paaF (F0344_33635).
2. Phenylacetyl-CoA <=> 2-(1,2-Epoxy-1,2-dihydrophenyl)acetyl-CoA. Phenylacetyl-CoA + Oxygen + NADPH + H+ <=> 2-(1,2-Epoxy-1,2-dihydrophenyl)acetyl-CoA + H2O + NADP+ (R09838, EC 1.14.13.149). Catalysed by ring-1,2-phenylacetyl-CoA epoxidase subunit PaaA: paaA (F0344_18100); ring-1,2-phenylacetyl-CoA epoxidase subunit PaaB: F0344_18095; ring-1,2-phenylacetyl-CoA epoxidase subunit PaaC: paaC (F0344_18090); ring-1,2-phenylacetyl-CoA epoxidase subunit PaaD: paaJ (F0344_18085); ring-1,2-phenylacetyl-CoA epoxidase subunit PaaE: F0344_18080.
3. 2-(1,2-Epoxy-1,2-dihydrophenyl)acetyl-CoA <=> 2-Oxepin-2(3H)-ylideneacetyl-CoA (R09837, EC 5.3.3.18). Catalysed by 2-(1,2-epoxy-1,2-dihydrophenyl)acetyl-CoA isomerase: F0344_11315, F0344_14650.
4. 2-Oxepin-2(3H)-ylideneacetyl-CoA <=> 3-Oxo-5,6-dehydrosuberyl-CoA semialdehyde. Reaction R09836. No gene is listed for this step.
5. 3-Oxo-5,6-dehydrosuberyl-CoA semialdehyde <=> 3-Oxo-5,6-dehydrosuberyl-CoA. Reaction R09820. No gene is listed for this step.
6. 3-Oxo-5,6-dehydrosuberyl-CoA <=> 5-Carboxy-2-pentenoyl-CoA. 3-Oxo-5,6-dehydrosuberyl-CoA + CoA <=> 5-Carboxy-2-pentenoyl-CoA + Acetyl-CoA (R09839, EC 2.3.1.223). Catalysed by 2-(1,2-epoxy-1,2-dihydrophenyl)acetyl-CoA isomerase: F0344_11315, F0344_14650.
7. 5-Carboxy-2-pentenoyl-CoA <=> (3S)-3-Hydroxyadipyl-CoA. 5-Carboxy-2-pentenoyl-CoA + H2O <=> (3S)-3-Hydroxyadipyl-CoA (R06942, EC 4.2.1.17). Catalysed by enoyl-CoA hydratase: F0344_09545, F0344_11625; 3-hydroxyacyl-CoA dehydrogenase / enoyl-CoA hydratase / 3-hydroxybutyryl-CoA epimerase: F0344_02845.
8. (3S)-3-Hydroxyadipyl-CoA <=> 3-Oxoadipyl-CoA. (3S)-3-Hydroxyadipyl-CoA + NAD+ <=> 3-Oxoadipyl-CoA + NADH + H+ (R06941, EC 1.1.1.157, 1.1.1.35). Catalysed by 3-hydroxybutyryl-CoA dehydrogenase: F0344_03840, F0344_04985, F0344_09885, F0344_30575; 3-hydroxyacyl-CoA dehydrogenase / enoyl-CoA hydratase / 3-hydroxybutyryl-CoA epimerase: F0344_02845.
9. 3-Oxoadipyl-CoA <=> Succinyl-CoA. Succinyl-CoA + Acetyl-CoA <=> CoA + 3-Oxoadipyl-CoA (R00829, EC 2.3.1.16). Catalysed by acetyl-CoA acyltransferase: F0344_26620, F0344_28320, F0344_05550, F0344_26840.

Reaction sequence 61 (genes listed for only part of it)
1. Phosphoenolpyruvate + D-Erythrose 4-phosphate <=> 2-Dehydro-3-deoxy-D-arabino-heptonate 7-phosphate. Phosphoenolpyruvate + D-Erythrose 4-phosphate + H2O <=> 2-Dehydro-3-deoxy-D-arabino-heptonate 7-phosphate + Orthophosphate (R01826, EC 2.5.1.54). Catalysed by 3-deoxy-7-phosphoheptulonate synthase: F0344_27785.
2. 2-Dehydro-3-deoxy-D-arabino-heptonate 7-phosphate <=> 3-Dehydroquinate. 2-Dehydro-3-deoxy-D-arabino-heptonate 7-phosphate <=> 3-Dehydroquinate + Orthophosphate (R03083, EC 4.2.3.4). Catalysed by shikimate kinase / 3-dehydroquinate synthase: F0344_31105.
3. 3-Dehydroquinate <=> 3-Dehydroshikimate. 3-Dehydroquinate <=> 3-Dehydroshikimate + H2O (R03084, EC 4.2.1.10). Catalysed by 3-dehydroquinate dehydratase II: aroQ (F0344_31110).
4. 3-Dehydroshikimate <=> Shikimate. Reaction R02413. No gene is listed for this step.
5. Shikimate <=> Shikimate 3-phosphate. ATP + Shikimate <=> ADP + Shikimate 3-phosphate (R02412, EC 2.7.1.71). Catalysed by shikimate kinase / 3-dehydroquinate synthase: F0344_31105.
6. Shikimate 3-phosphate <=> 5-O-(1-Carboxyvinyl)-3-phosphoshikimate. Phosphoenolpyruvate + Shikimate 3-phosphate <=> Orthophosphate + 5-O-(1-Carboxyvinyl)-3-phosphoshikimate (R03460, EC 2.5.1.19). Catalysed by 3-phosphoshikimate 1-carboxyvinyltransferase: aroA (F0344_10895).
7. 5-O-(1-Carboxyvinyl)-3-phosphoshikimate <=> Chorismate. 5-O-(1-Carboxyvinyl)-3-phosphoshikimate <=> Chorismate + Orthophosphate (R01714, EC 4.2.3.5). Catalysed by chorismate synthase: aroC (F0344_31100).

Reaction sequence 62
1. Chorismate <=> Anthranilate. Chorismate + Ammonia <=> Anthranilate + Pyruvate + H2O (R00985, EC 4.1.3.27). Catalysed by anthranilate synthase component I: F0344_28180. Alternatively: Chorismate + L-Glutamine <=> Anthranilate + Pyruvate + L-Glutamate (R00986, EC 4.1.3.27). Catalysed by anthranilate synthase component I: F0344_28180.
2. Anthranilate <=> N-(5-Phospho-D-ribosyl)anthranilate. N-(5-Phospho-D-ribosyl)anthranilate + Diphosphate <=> Anthranilate + 5-Phospho-alpha-D-ribose 1-diphosphate (R01073, EC 2.4.2.18). Catalysed by anthranilate phosphoribosyltransferase: F0344_19670, trpD (F0344_27655).
3. N-(5-Phospho-D-ribosyl)anthranilate <=> 1-(2-Carboxyphenylamino)-1-deoxy-D-ribulose 5-phosphate (R03509, EC 5.3.1.24). Catalysed by phosphoribosyl isomerase A: priA.
4. 1-(2-Carboxyphenylamino)-1-deoxy-D-ribulose 5-phosphate <=> Indoleglycerol phosphate. 1-(2-Carboxyphenylamino)-1-deoxy-D-ribulose 5-phosphate <=> Indoleglycerol phosphate + CO2 + H2O (R03508, EC 4.1.1.48). Catalysed by indole-3-glycerol phosphate synthase: trpC (F0344_28200).
5. Indoleglycerol phosphate <=> L-Tryptophan. L-Serine + Indoleglycerol phosphate <=> L-Tryptophan + D-Glyceraldehyde 3-phosphate + H2O (R02722, EC 4.2.1.20). Catalysed by tryptophan synthase alpha chain: F0344_08015, trpA (F0344_23895), F0344_28215; tryptophan synthase beta chain: trpB (F0344_28210).

Reaction sequence 63
1. L-Glutamine <=> Carbamoyl phosphate. Reaction R00575 (carB, carA), as in step 2 of reaction sequence 25.
2. Carbamoyl phosphate <=> N-Carbamoyl-L-aspartate. Carbamoyl phosphate + L-Aspartate <=> Orthophosphate + N-Carbamoyl-L-aspartate (R01397, EC 2.1.3.2). Catalysed by aspartate carbamoyltransferase catalytic subunit: F0344_31145.
3. N-Carbamoyl-L-aspartate <=> (S)-Dihydroorotate. (S)-Dihydroorotate + H2O <=> N-Carbamoyl-L-aspartate (R01993, EC 3.5.2.3). Catalysed by dihydroorotase: F0344_31150.
4. (S)-Dihydroorotate <=> Orotate. (S)-Dihydroorotate + Quinone <=> Orotate + Hydroquinone (R01868, EC 1.3.5.2). Catalysed by dihydroorotate dehydrogenase: F0344_31170.
5. Orotate + 5-Phospho-alpha-D-ribose 1-diphosphate <=> Orotidine 5'-phosphate. Orotidine 5'-phosphate + Diphosphate <=> Orotate + 5-Phospho-alpha-D-ribose 1-diphosphate (R01870, EC 2.4.2.10). Catalysed by orotate phosphoribosyltransferase: F0344_18920.
6. Orotidine 5'-phosphate <=> UMP. Orotidine 5'-phosphate <=> UMP + CO2 (R00965, EC 4.1.1.23). Catalysed by orotidine-5'-phosphate decarboxylase: pyrF (F0344_31175).

Reaction sequence 64
1. 5-Amino-6-(1-D-ribitylamino)uracil <=> 5-Amino-5-(4-hydroxybenzyl)-6-(D-ribitylimino)-5,6-dihydrouracil. 5-Amino-6-(1-D-ribitylamino)uracil + L-Tyrosine + S-Adenosyl-L-methionine <=> 5-Amino-5-(4-hydroxybenzyl)-6-(D-ribitylimino)-5,6-dihydrouracil + Iminoglycine + L-Methionine + 5'-Deoxyadenosine (R12161, EC 2.5.1.147). Catalysed by FO synthase: F0344_20995.
2. 5-Amino-5-(4-hydroxybenzyl)-6-(D-ribitylimino)-5,6-dihydrouracil <=> 7,8-Didemethyl-8-hydroxy-5-deazariboflavin. 5-Amino-5-(4-hydroxybenzyl)-6-(D-ribitylimino)-5,6-dihydrouracil + S-Adenosyl-L-methionine <=> 7,8-Didemethyl-8-hydroxy-5-deazariboflavin + Ammonia + L-Methionine + 5'-Deoxyadenosine (R12162, EC 4.3.1.32). Catalysed by FO synthase: F0344_20995.
3. New starting compound: (2S)-2-Phospholactate <=> (2S)-Lactyl-2-diphospho-5'-guanosine. (2S)-2-Phospholactate + GTP <=> (2S)-Lactyl-2-diphospho-5'-guanosine + Diphosphate (R09397, EC 2.7.7.68). Catalysed by 2-phospho-L-lactate/phosphoenolpyruvate guanylyltransferase: cofC (F0344_08980).
4. (2S)-Lactyl-2-diphospho-5'-guanosine + 7,8-Didemethyl-8-hydroxy-5-deazariboflavin <=> Coenzyme F420-0. 7,8-Didemethyl-8-hydroxy-5-deazariboflavin + (2S)-Lactyl-2-diphospho-5'-guanosine <=> Coenzyme F420-0 + GMP (R09398, EC 2.7.8.28). Catalysed by LPPG:FO 2-phospho-L-lactate transferase: F0344_22270.
5. Coenzyme F420-0 <=> Coenzyme F420-1. Coenzyme F420-0 + GTP + L-Glutamate <=> Coenzyme F420-1 + GDP + Orthophosphate (R09399, EC 6.3.2.31). Catalysed by dehydro coenzyme F420 reductase / coenzyme F420-0:L-glutamate ligase / coenzyme F420-1:gamma-L-glutamate ligase: F0344_22265.
6. Coenzyme F420-1 <=> Coenzyme F420. Coenzyme F420-1 + GTP + L-Glutamate <=> Coenzyme F420 + GDP + Orthophosphate (R09400, EC 6.3.2.34). Catalysed by dehydro coenzyme F420 reductase / coenzyme F420-0:L-glutamate ligase / coenzyme F420-1:gamma-L-glutamate ligase: F0344_22265.

Reaction sequence 65 (genes listed for only part of it)
1. L-Tryptophan <=> L-Formylkynurenine. L-Tryptophan + Oxygen <=> L-Formylkynurenine (R00678, EC 1.13.11.11). Catalysed by tryptophan 2,3-dioxygenase: F0344_18940.
2. L-Formylkynurenine <=> L-Kynurenine. Reaction R01959. No gene is listed for this step.
3. L-Kynurenine <=> 3-Hydroxy-L-kynurenine. Reaction R01960. No gene is listed for this step.
4. 3-Hydroxy-L-kynurenine <=> 3-Hydroxyanthranilate. 3-Hydroxy-L-kynurenine + H2O <=> 3-Hydroxyanthranilate + L-Alanine (R02668, EC 3.7.1.3). Catalysed by kynureninase: kynU (F0344_18945).
5. 3-Hydroxyanthranilate <=> 2-Amino-3-carboxymuconate semialdehyde. Reaction R02665. No gene is listed for this step.
6. 2-Amino-3-carboxymuconate semialdehyde <=> Quinolinate. Quinolinate + H2O <=> 2-Amino-3-carboxymuconate semialdehyde (R04293). Non-enzymatic.
7. Quinolinate <=> Nicotinate D-ribonucleotide. Reaction R03348 (F0344_20305), as in step 3 of reaction sequence 17.
8. Nicotinate D-ribonucleotide <=> Deamino-NAD+. Reaction R03005 (F0344_25120, F0344_29565), as in step 4 of reaction sequence 17.
9. Deamino-NAD+ <=> NAD+. Reaction R00189 (nadE), as in step 5 of reaction sequence 17. Alternatively: Reaction R00257 (F0344_27135), as in step 5 of reaction sequence 17.

Reaction sequence 66 (genes listed for only part of it)
1. Sulfur-carrier protein <=> Adenylyl-[sulfur-carrier protein]. Reaction R07459. No gene is listed for this step.
2. Adenylyl-[sulfur-carrier protein] <=> Thiocarboxy-[sulfur-carrier protein]. Reaction R07461. No gene is listed for this step.
3. New starting compound: Glycine <=> Iminoglycine. Glycine + Oxygen <=> Iminoglycine + Hydrogen peroxide (R07463, EC 1.4.3.19). Catalysed by glycine oxidase: thiO (F0344_27830).
4. 1-Deoxy-D-xylulose 5-phosphate + Iminoglycine + Thiocarboxy-[sulfur-carrier protein] <=> 2-[(2R,5Z)-2-Carboxy-4-methylthiazol-5(2H)-ylidene]ethyl phosphate. 1-Deoxy-D-xylulose 5-phosphate + Iminoglycine + Thiocarboxy-[sulfur-carrier protein] <=> 2-[(2R,5Z)-2-Carboxy-4-methylthiazol-5(2H)-ylidene]ethyl phosphate + Sulfur-carrier protein + 2 H2O (R10247, EC 2.8.1.10). Catalysed by thiazole synthase: F0344_27820.
5. 2-[(2R,5Z)-2-Carboxy-4-methylthiazol-5(2H)-ylidene]ethyl phosphate <=> 2-(2-Carboxy-4-methylthiazol-5-yl)ethyl phosphate. Reaction R09977. No gene is listed for this step.
6. New starting compound: Aminoimidazole ribotide <=> 4-Amino-2-methyl-5-(phosphooxymethyl)pyrimidine. Aminoimidazole ribotide + S-Adenosyl-L-methionine <=> 4-Amino-2-methyl-5-(phosphooxymethyl)pyrimidine + 5'-Deoxyadenosine + L-Methionine + Formate + CO (R03472, EC 4.1.99.17). Catalysed by phosphomethylpyrimidine synthase: thiC (F0344_17565).
7. 4-Amino-2-methyl-5-(phosphooxymethyl)pyrimidine <=> 4-Amino-5-hydroxymethyl-2-methylpyrimidine diphosphate. ATP + 4-Amino-2-methyl-5-(phosphooxymethyl)pyrimidine <=> ADP + 4-Amino-5-hydroxymethyl-2-methylpyrimidine diphosphate (R04509, EC 2.7.4.7). Catalysed by hydroxymethylpyrimidine/phosphomethylpyrimidine kinase: thiD (F0344_08945).
8. 4-Amino-5-hydroxymethyl-2-methylpyrimidine diphosphate + 2-(2-Carboxy-4-methylthiazol-5-yl)ethyl phosphate <=> Thiamin monophosphate. 4-Amino-5-hydroxymethyl-2-methylpyrimidine diphosphate + 2-(2-Carboxy-4-methylthiazol-5-yl)ethyl phosphate <=> Thiamin monophosphate + Diphosphate + CO2 (R10712, EC 2.5.1.3). Catalysed by thiamine-phosphate pyrophosphorylase: F0344_27845.
9. Thiamin monophosphate <=> Thiamin diphosphate. ATP + Thiamin monophosphate <=> ADP + Thiamin diphosphate (R00617, EC 2.7.4.16). Catalysed by thiamine-monophosphate kinase: F0344_08950.

Reaction sequence 67 (genes listed for only part of it)
1. Uracil <=> 5,6-Dihydrouracil. Reaction R00978 or R00977. No gene is listed for this step.
2. 5,6-Dihydrouracil <=> 3-Ureidopropionate. 5,6-Dihydrouracil + H2O <=> 3-Ureidopropionate (R02269, EC 3.5.2.2). Catalysed by dihydropyrimidinase: hydA (F0344_04065).
3. 3-Ureidopropionate <=> beta-Alanine. 3-Ureidopropionate + H2O <=> beta-Alanine + CO2 + Ammonia (R00905, EC 3.5.1.6). Catalysed by beta-ureidopropionase: F0344_04080; beta-ureidopropionase / N-carbamoyl-L-amino-acid hydrolase: F0344_22005.
4. New starting compound: Thymine <=> (R)-5,6-Dihydrothymine. Reaction R01415 or R11026. No gene is listed for this step.
5. (R)-5,6-Dihydrothymine <=> (R)-3-Ureidoisobutyrate. (R)-5,6-Dihydrothymine + H2O <=> (R)-3-Ureidoisobutyrate (R03055, EC 3.5.2.2). Catalysed by dihydropyrimidinase: hydA.
6. (R)-3-Ureidoisobutyrate <=> (R)-3-Amino-2-methylpropanoate. (R)-3-Ureidoisobutyrate + H2O <=> (R)-3-Amino-2-methylpropanoate + CO2 + Ammonia (R04666, EC 3.5.1.6). Catalysed by beta-ureidopropionase: F0344_04080; beta-ureidopropionase / N-carbamoyl-L-amino-acid hydrolase: F0344_22005.

Reaction sequence 68 (genes listed for only part of it)
1. L-Tyrosine <=> 3-(4-Hydroxyphenyl)pyruvate. L-Tyrosine + 2-Oxoglutarate <=> 3-(4-Hydroxyphenyl)pyruvate + L-Glutamate (R00734, EC 2.6.1.1, 2.6.1.9). Catalysed by aspartate aminotransferase: F0344_14060; histidinol-phosphate aminotransferase: hisC, F0344_28120, F0344_29070.
2. 3-(4-Hydroxyphenyl)pyruvate <=> Homogentisate. 3-(4-Hydroxyphenyl)pyruvate + Oxygen <=> Homogentisate + CO2 (R02521, EC 1.13.11.27). Catalysed by 4-hydroxyphenylpyruvate dioxygenase: hppD (F0344_22825).
3. Homogentisate <=> 4-Maleylacetoacetate. Homogentisate + Oxygen <=> 4-Maleylacetoacetate (R02519, EC 1.13.11.5). Catalysed by homogentisate 1,2-dioxygenase: hmgA (F0344_29840).
4. 4-Maleylacetoacetate <=> 4-Fumarylacetoacetate. Reaction R03181. No gene is listed for this step.
5. 4-Fumarylacetoacetate <=> Acetoacetate + Fumarate. Acetoacetate + Fumarate <=> 4-Fumarylacetoacetate + H2O (R01364, EC 3.7.1.2). Catalysed by fumarylacetoacetase: fahA (F0344_14350).

Reaction sequence 69 (genes listed for only part of it)
1. L-Valine <=> 3-Methyl-2-oxobutanoic acid. Reaction R01214 (F0344_09195, F0344_30840), as in step 5 of reaction sequence 4.
2. 3-Methyl-2-oxobutanoic acid <=> 2-Dehydropantoate. 5,10-Methylenetetrahydrofolate + 3-Methyl-2-oxobutanoic acid + H2O <=> Tetrahydrofolate + 2-Dehydropantoate (R01226, EC 2.1.2.11). Catalysed by 3-methyl-2-oxobutanoate hydroxymethyltransferase: panB (F0344_27120).
3. 2-Dehydropantoate <=> (R)-Pantoate. Reaction R02472. No gene is listed for this step.
4. New starting compound: L-Aspartate <=> beta-Alanine. L-Aspartate <=> beta-Alanine + CO2 (R00489, EC 4.1.1.11, 4.1.1.15). Catalysed by aspartate 1-decarboxylase: F0344_02325; glutamate decarboxylase: F0344_20155.
5. (R)-Pantoate + beta-Alanine <=> Pantothenate. ATP + (R)-Pantoate + beta-Alanine <=> AMP + Diphosphate + Pantothenate (R02473, EC 6.3.2.1). Catalysed by pantoate--beta-alanine ligase: F0344_20295.

Reaction sequence 70 (genes listed for only part of it)
1. D-Glucose 1-phosphate <=> ADP-glucose. Reaction R00948. No gene is listed for this step.
2. ADP-glucose <=> Amylose. Reaction R02421. No gene is listed for this step.
3. Amylose <=> Starch (R02110, EC 2.4.1.18). Catalysed by 1,4-alpha-glucan branching enzyme: glgB (F0344_09600).
4. Starch <=> Maltodextrin. Starch + n H2O <=> (n+1) Maltodextrin (R11261, EC 3.2.1.68). Catalysed by isoamylase: glgX (F0344_05140), glgX (F0344_09560).
5. Maltodextrin <=> 1-alpha-D-[(1->4)-alpha-D-Glucosyl](n-1)-alpha-D-glucopyranoside (R01824, EC 5.4.99.15). Catalysed by (1->4)-alpha-D-glucan 1-alpha-D-glucosylmutase: treY (F0344_05145).
6. 1-alpha-D-[(1->4)-alpha-D-Glucosyl](n-1)-alpha-D-glucopyranoside <=> alpha,alpha-Trehalose. 1-alpha-D-[(1->4)-alpha-D-Glucosyl](n-1)-alpha-D-glucopyranoside + H2O <=> alpha,alpha-Trehalose + Maltodextrin (R11256, EC 3.2.1.141). Catalysed by maltooligosyltrehalose trehalohydrolase: treZ (F0344_05180).

Reaction sequence 71 (genes listed for only part of it)
1. Acetyl-CoA <=> Malonyl-CoA. ATP + Acetyl-CoA + HCO3- <=> ADP + Orthophosphate + Malonyl-CoA (R00742, EC 6.4.1.2). Catalysed by acetyl-CoA/propionyl-CoA/long-chain acyl-CoA carboxylase, biotin carboxylase, biotin carboxyl carrier protein: F0344_12820.
2. Malonyl-CoA <=> Malonyl-[acyl-carrier protein]. Malonyl-CoA + Acyl-carrier protein <=> CoA + Malonyl-[acyl-carrier protein] (R01626, EC 2.3.1.39). Catalysed by [acyl-carrier-protein] S-malonyltransferase: F0344_26255.
3. From the substrate of step 1: Acetyl-CoA <=> Acetyl-[acyl-carrier protein]. Reaction R01624. No gene is listed for this step.
4. Acetyl-[acyl-carrier protein] + Malonyl-[acyl-carrier protein] <=> Acetoacetyl-[acp]. Acetyl-[acyl-carrier protein] + Malonyl-[acyl-carrier protein] <=> Acetoacetyl-[acp] + CO2 + Acyl-carrier protein (R04355, EC 2.3.1.179). Catalysed by 3-oxoacyl-[acyl-carrier-protein] synthase II: fabF (F0344_26240).
Alternative to steps 3-4: Acetyl-CoA + Malonyl-[acyl-carrier protein] <=> Acetoacetyl-[acp]. Acetyl-CoA + Malonyl-[acyl-carrier protein] <=> Acetoacetyl-[acp] + CoA + CO2 (R10707, EC 2.3.1.180). Catalysed by 3-oxoacyl-[acyl-carrier-protein] synthase III: F0344_03585, fabH (F0344_13470), F0344_25455, F0344_26045, fabH (F0344_26250).

Reaction sequence 72 (genes listed for only part of it)
1. D-Gluconic acid <=> 2-Dehydro-3-deoxy-D-gluconate. Reaction R01538. No gene is listed for this step.
2. 2-Dehydro-3-deoxy-D-gluconate <=> 2-Dehydro-3-deoxy-6-phospho-D-gluconate. ATP + 2-Dehydro-3-deoxy-D-gluconate <=> ADP + 2-Dehydro-3-deoxy-6-phospho-D-gluconate (R01541, EC 2.7.1.45). Catalysed by 2-dehydro-3-deoxygluconokinase: F0344_12210.
3. 2-Dehydro-3-deoxy-6-phospho-D-gluconate <=> D-Glyceraldehyde 3-phosphate + Pyruvate (R05605, EC 4.1.2.14). Catalysed by 2-dehydro-3-deoxyphosphogluconate aldolase / (4S)-4-hydroxy-2-oxoglutarate aldolase: eda (F0344_26900).
4. D-Glyceraldehyde 3-phosphate <=> 3-Phospho-D-glyceroyl phosphate. Reaction R01061 (F0344_02545, gap), as in step 6 of reaction sequence 6.
5. 3-Phospho-D-glyceroyl phosphate <=> 3-Phospho-D-glycerate. Reaction R01512 (pgk), as in step 7 of reaction sequence 6.

Reaction sequence 73 (genes listed for only part of it)
1. GTP <=> (8S)-3',8-Cyclo-7,8-dihydroguanosine 5'-triphosphate. GTP + S-Adenosyl-L-methionine + Reduced acceptor <=> (8S)-3',8-Cyclo-7,8-dihydroguanosine 5'-triphosphate + 5'-Deoxyadenosine + L-Methionine + Acceptor (R09394, EC 4.1.99.22). Catalysed by GTP 3',8-cyclase: F0344_08505, moaA (F0344_29250).
2. (8S)-3',8-Cyclo-7,8-dihydroguanosine 5'-triphosphate <=> Precursor Z. (8S)-3',8-Cyclo-7,8-dihydroguanosine 5'-triphosphate + H2O <=> Precursor Z + Diphosphate (R11372, EC 4.6.1.17). Catalysed by cyclic pyranopterin monophosphate synthase: moaC (F0344_21415).
3. Precursor Z <=> Molybdopterin. Precursor Z + 2 Thiocarboxy-[sulfur-carrier protein] <=> Molybdopterin + 2 Sulfur-carrier protein (R09395, EC 2.8.1.12). Catalysed by molybdopterin synthase catalytic subunit: F0344_11025.
4. Molybdopterin <=> Adenylated molybdopterin. Reaction R09726. No gene is listed for this step.
5. Adenylated molybdopterin <=> Molybdoenzyme molybdenum cofactor. Adenylated molybdopterin + Molybdate <=> Molybdoenzyme molybdenum cofactor + AMP + H2O (R09735, EC 2.10.1.1). Catalysed by molybdopterin molybdotransferase: F0344_18155, F0344_21410.

Reaction sequence 74 (genes listed for only part of it)
1. L-Glutamate + L-Cysteine <=> gamma-L-Glutamyl-L-cysteine. ATP + L-Glutamate + L-Cysteine <=> ADP + Orthophosphate + gamma-L-Glutamyl-L-cysteine (R00894, EC 6.3.2.2). Catalysed by glutamate---cysteine ligase: egtA (F0344_02020).
2. New starting compound: L-Histidine <=> Hercynine. L-Histidine + 3 S-Adenosyl-L-methionine + H+ <=> Hercynine + 3 S-Adenosyl-L-homocysteine (R01169, EC 2.1.1.44). Catalysed by L-histidine Nalpha-methyltransferase: egtD (F0344_02035).
3. gamma-L-Glutamyl-L-cysteine + Hercynine <=> gamma-L-Glutamyl-S-(hercyn-2-yl)-L-cysteine S-oxide. Hercynine + gamma-L-Glutamyl-L-cysteine + Oxygen <=> gamma-L-Glutamyl-S-(hercyn-2-yl)-L-cysteine S-oxide + H2O (R11013, EC 1.14.99.50). Catalysed by gamma-glutamyl hercynylcysteine S-oxide synthase: egtB (F0344_02025).
4. gamma-L-Glutamyl-S-(hercyn-2-yl)-L-cysteine S-oxide <=> S-(Hercyn-2-yl)-L-cysteine S-oxide. gamma-L-Glutamyl-S-(hercyn-2-yl)-L-cysteine S-oxide + H2O <=> S-(Hercyn-2-yl)-L-cysteine S-oxide + L-Glutamate (R11021, EC 3.5.1.118). Catalysed by gamma-glutamyl hercynylcysteine S-oxide hydrolase: egtC (F0344_02030).
5. S-(Hercyn-2-yl)-L-cysteine S-oxide <=> Ergothioneine. Reaction R11023. No gene is listed for this step.

Reaction sequence 75
1. Chorismate <=> Prephenate (R01715, EC 5.4.99.5). Catalysed by chorismate mutase: F0344_28380; chorismate mutase: F0344_13560; chorismate mutase: aroH (F0344_29590).
2. Prephenate <=> Phenylpyruvate. Prephenate <=> Phenylpyruvate + H2O + CO2 (R01373, EC 4.2.1.51). Catalysed by prephenate dehydratase: pheA (F0344_17295).
3. Phenylpyruvate <=> L-Phenylalanine. L-Phenylalanine + 2-Oxoglutarate <=> Phenylpyruvate + L-Glutamate (R00694, EC 2.6.1.1, 2.6.1.9). Catalysed by aspartate aminotransferase: F0344_14060; histidinol-phosphate aminotransferase: hisC, F0344_28120, F0344_29070.

Reaction sequence 76 (genes listed for only part of it)
1. Tetrahydrofolate <=> 5,10-Methylenetetrahydrofolate. 5,10-Methylenetetrahydrofolate + Glycine + H2O <=> Tetrahydrofolate + L-Serine (R00945, EC 2.1.2.1). Catalysed by glycine hydroxymethyltransferase: F0344_09455, F0344_09970.
2. 5,10-Methylenetetrahydrofolate <=> 5,10-Methenyltetrahydrofolate. 5,10-Methylenetetrahydrofolate + NADP+ <=> 5,10-Methenyltetrahydrofolate + NADPH (R01220, EC 1.5.1.5). Catalysed by methylenetetrahydrofolate dehydrogenase (NADP+) / methenyltetrahydrofolate cyclohydrolase: F0344_13340.
3. 5,10-Methenyltetrahydrofolate <=> 10-Formyltetrahydrofolate. 5,10-Methenyltetrahydrofolate + H2O <=> 10-Formyltetrahydrofolate + H+ (R01655, EC 3.5.4.9). Catalysed by methylenetetrahydrofolate dehydrogenase (NADP+) / methenyltetrahydrofolate cyclohydrolase: F0344_13340.
4. 10-Formyltetrahydrofolate <=> Tetrahydrofolate. Reaction R00943. No gene is listed for this step.

Reaction sequence 77 (genes listed for only part of it)
1. L-Histidine <=> Urocanate. L-Histidine <=> Urocanate + Ammonia (R01168, EC 4.3.1.3). Catalysed by histidine ammonia-lyase: hutH (F0344_12775).
2. Urocanate <=> 4-Imidazolone-5-propanoate. 4-Imidazolone-5-propanoate <=> Urocanate + H2O (R02914, EC 4.2.1.49). Catalysed by urocanate hydratase: F0344_22000.
3. 4-Imidazolone-5-propanoate <=> N-Formimino-L-glutamate. 4-Imidazolone-5-propanoate + H2O <=> N-Formimino-L-glutamate (R02288, EC 3.5.2.7). Catalysed by imidazolonepropionase: F0344_22015.
4. N-Formimino-L-glutamate <=> N-Formyl-L-glutamate. Reaction R02286. No gene is listed for this step.
5. N-Formyl-L-glutamate <=> L-Glutamate. Reaction R00525. No gene is listed for this step.

Reaction sequence 78 (genes listed for only part of it)
1. Nitrate <=> Nitrite. Reaction R00798 (F0344_25450, F0344_06495, F0344_06545, narH, F0344_25525, narI), as in step 1 of reaction sequence 47.
2. Nitrite <=> Nitric oxide. Nitric oxide + H2O + Ferricytochrome c <=> Nitrite + Ferrocytochrome c + H+ (R00783, EC 1.7.2.1). Catalysed by nitrite reductase (NO-forming): F0344_06475. Alternatively: Nitric oxide + H2O + Oxidized azurin <=> Nitrite + Reduced azurin + H+ (R00785, EC 1.7.2.1). Catalysed by nitrite reductase (NO-forming): F0344_06475.
3. Nitric oxide <=> Nitrous oxide. Reaction R00294. No gene is listed for this step.
4. Nitrous oxide <=> Nitrogen. Reaction R02804. No gene is listed for this step.

Reaction sequence 79 (genes listed for only part of it)
1. Pyruvate <=> (R)-2-Methylmalate. Reaction R07399. No gene is listed for this step.
2. (R)-2-Methylmalate <=> 2-Methylmaleate. (R)-2-Methylmalate <=> 2-Methylmaleate + H2O (R03896, EC 4.2.1.35). Catalysed by 3-isopropylmalate/(R)-2-methylmalate dehydratase large subunit: leuC; 3-isopropylmalate/(R)-2-methylmalate dehydratase small subunit: leuD.
3. 2-Methylmaleate <=> D-erythro-3-Methylmalate. 2-Methylmaleate + H2O <=> D-erythro-3-Methylmalate (R03898, EC 4.2.1.35). Catalysed by 3-isopropylmalate/(R)-2-methylmalate dehydratase large subunit: leuC; 3-isopropylmalate/(R)-2-methylmalate dehydratase small subunit: leuD.
4. D-erythro-3-Methylmalate <=> 2-Oxobutanoate. 2-Oxobutanoate + CO2 + NADH + H+ <=> D-erythro-3-Methylmalate + NAD+ (R00994, EC 1.1.1.85). Catalysed by 3-isopropylmalate dehydrogenase: F0344_09200.

Reaction sequence 80 (genes listed for only part of it)
1. GMP <=> Guanosine. GMP + H2O <=> Guanosine + Orthophosphate (R01227, EC 3.1.3.5). Catalysed by 5'-nucleotidase: F0344_15935; 5'-nucleotidase: F0344_23185.
2. Guanosine <=> Guanine. Guanosine + Orthophosphate <=> Guanine + alpha-D-Ribose 1-phosphate (R02147, EC 2.4.2.1). Catalysed by purine-nucleoside phosphorylase: F0344_12845; purine-nucleoside/S-methyl-5'-thioadenosine phosphorylase / adenosine deaminase: pgeF.
3. Guanine <=> Xanthine. Reaction R01676. No gene is listed for this step.
4. Xanthine <=> Urate. Reaction R02103 (F0344_32005, xdhB), as in step 1 of reaction sequence 21.

Reaction sequence 81 (genes listed for only part of it)
1. 5-(2-Hydroxyethyl)-4-methylthiazole <=> 4-Methyl-5-(2-phosphooxyethyl)thiazole. Reaction R04448. No gene is listed for this step.
2. New starting compound: 4-Amino-5-hydroxymethyl-2-methylpyrimidine <=> 4-Amino-2-methyl-5-(phosphooxymethyl)pyrimidine. ATP + 4-Amino-5-hydroxymethyl-2-methylpyrimidine <=> ADP + 4-Amino-2-methyl-5-(phosphooxymethyl)pyrimidine (R03471, EC 2.7.1.49). Catalysed by hydroxymethylpyrimidine/phosphomethylpyrimidine kinase: thiD.
3. 4-Amino-2-methyl-5-(phosphooxymethyl)pyrimidine <=> 4-Amino-5-hydroxymethyl-2-methylpyrimidine diphosphate. Reaction R04509 (thiD), as in step 7 of reaction sequence 66.
4. 4-Amino-5-hydroxymethyl-2-methylpyrimidine diphosphate + 4-Methyl-5-(2-phosphooxyethyl)thiazole <=> Thiamin monophosphate. 4-Amino-5-hydroxymethyl-2-methylpyrimidine diphosphate + 4-Methyl-5-(2-phosphooxyethyl)thiazole <=> Diphosphate + Thiamin monophosphate (R03223, EC 2.5.1.3). Catalysed by thiamine-phosphate pyrophosphorylase: F0344_27845.

Reaction sequence 82
1. Starch <=> D-Glucose 1-phosphate. Starch + Orthophosphate <=> Amylose + D-Glucose 1-phosphate (R02111, EC 2.4.1.1). Catalysed by glycogen phosphorylase: glgP (F0344_09580); 4-alpha-glucanotransferase: malQ (F0344_24715).
2. D-Glucose 1-phosphate <=> D-Glucose 6-phosphate (R08639, EC 5.4.2.2). Catalysed by phosphoglucomutase: F0344_33445.

Reaction sequence 83 (genes listed for only part of it)
1. D-Glucose 1-phosphate <=> dTDP-glucose. dTTP + D-Glucose 1-phosphate <=> Diphosphate + dTDP-glucose (R02328, EC 2.7.7.24). Catalysed by glucose-1-phosphate thymidylyltransferase: F0344_34920.
2. dTDP-glucose <=> dTDP-4-oxo-6-deoxy-D-glucose. dTDP-glucose <=> dTDP-4-oxo-6-deoxy-D-glucose + H2O (R06513, EC 4.2.1.46). Catalysed by dTDP-glucose 4,6-dehydratase: F0344_01795.
3. dTDP-4-oxo-6-deoxy-D-glucose <=> dTDP-4-dehydro-beta-L-rhamnose. Reaction R06514. No gene is listed for this step.
4. dTDP-4-dehydro-beta-L-rhamnose <=> dTDP-L-rhamnose. Reaction R02777. No gene is listed for this step.

Reaction sequence 84 (genes listed for only part of it)
1. Lycopene <=> gamma-Carotene (R05341, EC 5.5.1.19). Catalysed by lycopene beta-cyclase: F0344_01120.
2. gamma-Carotene <=> beta-Carotene (R03824, EC 5.5.1.19). Catalysed by lycopene beta-cyclase: F0344_01120.
3. beta-Carotene => beta-Cryptoxanthin. Reaction R07558. No gene is listed for this step.
4. beta-Cryptoxanthin => Zeaxanthin. Reaction R07559. No gene is listed for this step.

Further reactions
Acetoacetyl-[acp] <=> (3R)-3-Hydroxybutanoyl-[acyl-carrier protein]. (3R)-3-Hydroxybutanoyl-[acyl-carrier protein] + NADP+ <=> Acetoacetyl-[acp] + NADPH + H+ (R04533, EC 1.1.1.100). Catalysed by 3-oxoacyl-[acyl-carrier protein] reductase: F0344_04345, F0344_08190, F0344_11630, F0344_15025, F0344_20895, F0344_26000, F0344_29190, fabG (F0344_29305), F0344_31715.
Butyryl-[acp] + Malonyl-[acyl-carrier protein] <=> 3-Oxohexanoyl-[acp]. Butyryl-[acp] + Malonyl-[acyl-carrier protein] <=> 3-Oxohexanoyl-[acp] + CO2 + Acyl-carrier protein (R04952, EC 2.3.1.179). Catalysed by 3-oxoacyl-[acyl-carrier-protein] synthase II: fabF.
3-Oxohexanoyl-[acp] <=> (3R)-3-Hydroxyhexanoyl-[acyl-carrier protein]. (3R)-3-Hydroxyhexanoyl-[acyl-carrier protein] + NADP+ <=> 3-Oxohexanoyl-[acp] + NADPH + H+ (R04953, EC 1.1.1.100). Catalysed by 3-oxoacyl-[acyl-carrier protein] reductase: F0344_04345, F0344_08190, F0344_11630, F0344_15025, F0344_20895, F0344_26000, F0344_29190, fabG, F0344_31715.
Hexanoyl-[acp] + Malonyl-[acyl-carrier protein] <=> 3-Oxooctanoyl-[acp]. Hexanoyl-[acp] + Malonyl-[acyl-carrier protein] <=> 3-Oxooctanoyl-[acp] + CO2 + Acyl-carrier protein (R04957, EC 2.3.1.179). Catalysed by 3-oxoacyl-[acyl-carrier-protein] synthase II: fabF.
3-Oxooctanoyl-[acp] <=> (3R)-3-Hydroxyoctanoyl-[acyl-carrier protein]. (3R)-3-Hydroxyoctanoyl-[acyl-carrier protein] + NADP+ <=> 3-Oxooctanoyl-[acp] + NADPH + H+ (R04536, EC 1.1.1.100). Catalysed by 3-oxoacyl-[acyl-carrier protein] reductase: F0344_04345, F0344_08190, F0344_11630, F0344_15025, F0344_20895, F0344_26000, F0344_29190, fabG, F0344_31715.
Octanoyl-[acp] + Malonyl-[acyl-carrier protein] <=> 3-Oxodecanoyl-[acp]. Octanoyl-[acp] + Malonyl-[acyl-carrier protein] <=> 3-Oxodecanoyl-[acp] + CO2 + Acyl-carrier protein (R04960, EC 2.3.1.179). Catalysed by 3-oxoacyl-[acyl-carrier-protein] synthase II: fabF.
3-Oxodecanoyl-[acp] <=> (3R)-3-Hydroxydecanoyl-[acyl-carrier protein]. (3R)-3-Hydroxydecanoyl-[acyl-carrier protein] + NADP+ <=> 3-Oxodecanoyl-[acp] + NADPH (R04534, EC 1.1.1.100). Catalysed by 3-oxoacyl-[acyl-carrier protein] reductase: F0344_04345, F0344_08190, F0344_11630, F0344_15025, F0344_20895, F0344_26000, F0344_29190, fabG, F0344_31715.
Decanoyl-[acp] + Malonyl-[acyl-carrier protein] <=> 3-Oxododecanoyl-[acp]. Decanoyl-[acp] + Malonyl-[acyl-carrier protein] <=> 3-Oxododecanoyl-[acp] + CO2 + Acyl-carrier protein (R04963, EC 2.3.1.179). Catalysed by 3-oxoacyl-[acyl-carrier-protein] synthase II: fabF.
3-Oxododecanoyl-[acp] <=> (3R)-3-Hydroxydodecanoyl-[acyl-carrier protein]. (3R)-3-Hydroxydodecanoyl-[acyl-carrier protein] + NADP+ <=> 3-Oxododecanoyl-[acp] + NADPH + H+ (R04964, EC 1.1.1.100). Catalysed by 3-oxoacyl-[acyl-carrier protein] reductase: F0344_04345, F0344_08190, F0344_11630, F0344_15025, F0344_20895, F0344_26000, F0344_29190, fabG, F0344_31715.
Dodecanoyl-[acyl-carrier protein] + Malonyl-[acyl-carrier protein] <=> 3-Oxotetradecanoyl-[acp]. Dodecanoyl-[acyl-carrier protein] + Malonyl-[acyl-carrier protein] <=> 3-Oxotetradecanoyl-[acp] + CO2 + Acyl-carrier protein (R04726, EC 2.3.1.179). Catalysed by 3-oxoacyl-[acyl-carrier-protein] synthase II: fabF.

Name of this pathway: Metabolic pathways - Streptomyces finlayi
KEGG pathway sfiy01100
